Aminosugar metabolism in Streptococcus agalactiae GB00083
Subsystem of AGORA2 Streptococcus agalactiae GB00083, a genome-scale metabolic model of Streptococcus agalactiae GB00083, version 2.01. It holds 19 reactions and 28 genes.

- N,N-diacetylchitobiose + H2O ⇌ 2 N-acetyl-D-glucosamine in the cytosol. Hexosaminidase (EC 3.2.1.52), encoded by SAG0307_RS111275. MetaNetX MNXR5635.
- N-acetyl-D-glucosamine + ATP → N-acetyl-D-glucosamine 6-phosphate(2-) + ADP + H+ in the cytosol. N-Acetylglucosamine Kinase (EC 2.7.1.59), no gene assigned. Rhea 17420; KEGG R01201; MetaNetX MNXR95249.
- N-acetyl-D-glucosamine 6-phosphate(2-) ⇌ N-Acetyl-D-glucosamine 1-phosphate in the cytosol. Phosphoacetylglucosamine Mutase (EC 5.4.2.3), encoded by WP_000077195.1 or SAG0307_RS119200 or SAG0307_RS119780 or WP_000077182.1. MetaNetX MNXR95250.
- N-Acetyl-D-glucosamine 1-phosphate + H+ + UTP → Diphosphate + UDP-N-acetyl-alpha-D-glucosamine(2-) in the cytosol. UDP-N-Acetylglucosamine Diphosphorylase (EC 2.7.7.23), encoded by 1154898.3.985_5_4.peg. MetaNetX MNXR105033.
- UDP-N-acetyl-alpha-D-glucosamine(2-) ⇌ UDP-N-acetyl-D-mannosamine in the cytosol. UDP-N-acetylglucosamine 2-epimerase (EC 5.1.3.14), encoded by SAG0307_RS113310 or WP_000717633.1. MetaNetX MNXR55976.
- UDP-N-acetyl-D-mannosamine + Undecaprenyl diphospho N-acetyl-glucosamine ⇌ N-Acetyl-beta-D-mannosaminyl-1,4-N-acetyl-D- glucosaminyldiphosphoundecaprenol + H+ + UDP in the cytosol. beta-1,4-N-acetylmannosaminyltransferase (EC 2.4.1.187), no gene assigned. MetaNetX MNXR71097.
- H2O + UDP-N-acetyl-alpha-D-glucosamine(2-) ⇌ N-acetyl-D-mannosamine + H+ + UDP in the cytosol. UDP-N-acetyl-D-glucosamine 2-epimerase (Hydrolysis) (EC 3.2.1.183, 5.1.3.14, 5.1.3.7), encoded by SAG0307_RS113310 or WP_000717633.1. KEGG R00414; MetaNetX MNXR105025.
- N-acetyl-D-mannosamine + H2O + Phosphoenolpyruvate → N-acetylneuraminate + phosphate in the cytosol. N-acetylneuraminate synthase (EC 2.5.1.56, 4.1.3.19), encoded by (WP_000262514.1 or SAG0307_RS113315) or WP_000640709.1. MetaNetX MNXR26433.
- N-acetylneuraminate → N-acetyl-D-mannosamine + Pyruvate in the cytosol. N-Acetylneuraminate lyase (EC 4.1.3.3), encoded by (WP_000654092.1 or SAG0307_RS113585) or (SAG0307_RS113585 or WP_000654092.1). Rhea 23299; KEGG R01811; MetaNetX MNXR95296.
- N-acetyl-D-mannosamine + ATP → N-acetyl-D-mannosamine 6-phosphate(2-) + ADP + H+ in the cytosol. N-Acetyl-D-Mannosamine Kinase (EC 2.7.1.60), encoded by SAG0307_RS113590. Rhea 25256; KEGG R02705; MetaNetX MNXR95805.
- N-acetyl-D-mannosamine 6-phosphate(2-) + H2O + Phosphoenolpyruvate → N-Acetylneuraminate 9-phosphate + phosphate in the cytosol. N-Acetylneuraminate 9-Phosphate Pyruvate-Lyase (Pyruvate-Phosphorylating) (EC 2.5.1.57), encoded by WP_000640709.1. MetaNetX MNXR95288.
- N-acetyl-D-mannosamine 6-phosphate(2-) ⇌ N-acetyl-D-glucosamine 6-phosphate(2-) in the cytosol. N-acetylmannosamine 6-phosphate epimerase (EC 5.1.3.9), encoded by SAG0307_RS113555 or WP_001120330.1. MetaNetX MNXR81674.
- N-acetyl-D-glucosamine 6-phosphate(2-) + H2O → Acetate + D-Glucosamine 6-phosphate in the cytosol. N-Acetylglucosamine-6-Phosphate Deacetylase (EC 3.5.1.25), encoded by SAG0307_RS115080 or nagA [WP_000170470.1]. Rhea 22939; KEGG R02059; MetaNetX MNXR95528.
- D-Glucosamine 6-phosphate + H2O → D-Fructose 6-phosphate + Ammonium in the cytosol. Glucosamine-6-Phosphate Deaminase (EC 3.5.99.6), encoded by WP_001263956.1 or SAG0307_RS111735. Rhea 12175; KEGG R00765; MetaNetX MNXR99905.
- D-Fructose 6-phosphate + L-glutamine → D-Glucosamine 6-phosphate + L-glutamate in the cytosol. Glutamine-Fructose-6-Phosphate Transaminase (EC 2.6.1.16), encoded by 1154898.3.1796.peg. MetaNetX MNXR100107.
- N-acetylneuraminate + CTP → CMP-N-acetyl-beta-neuraminate(2-) + Diphosphate in the cytosol. CMP Sialic Acid Synthase (EC 2.7.7.43), encoded by SAG0307_RS113300. MetaNetX MNXR68555.
- UDP-N-acetyl-alpha-D-glucosamine(2-) ⇌ UDP-N-acetyl-D-galactosamine(2-) in the cytosol. UDP-N-Acetylglucosamine 4-Epimerase (EC 5.1.3.7), encoded by SAG0307_RS118730 or SAG0307_RS117900. MetaNetX MNXR55978.
- Phosphoenolpyruvate + UDP-N-acetyl-alpha-D-glucosamine(2-) ⇌ phosphate + UDP-N-acetyl-3-O-(1-carboxyvinyl)-D-glucosamine in the cytosol. UDP-N-acetylglucosamine 1-carboxyvinyltransferase (EC 2.5.1.7), encoded by WP_001226244.1 or SAG0307_RS111940 or murA [WP_000357877.1] or SAG0307_RS112055. MetaNetX MNXR55980.
- UDP-glucosamine ⇌ UDP-galactosamine in the cytosol. UDPglucosamine 4-epimerase, encoded by SAG0307_RS117900 or SAG0307_RS118730.

Genes: WP_000077195.1, SAG0307_RS119200, SAG0307_RS119780, WP_000077182.1, WP_000640709.1, WP_000262514.1, SAG0307_RS113315, WP_000654092.1, SAG0307_RS113585, SAG0307_RS115080, nagA, SAG0307_RS111275, SAG0307_RS113555, WP_001120330.1, SAG0307_RS113590, SAG0307_RS113300, SAG0307_RS117900, SAG0307_RS118730, WP_001263956.1, SAG0307_RS111735, 1154898.3.1796.peg, SAG0307_RS113310, WP_000717633.1, WP_001226244.1, SAG0307_RS111940, murA, SAG0307_RS112055, 1154898.3.985_5_4.peg